AGORA2 Pseudomonas aeruginosa PAK: Terpenoid backbone biosynthesis
Organism: Pseudomonas aeruginosa PAK
17 reactions and 14 genes.
Reactions are grouped by the subsystem they have in other AGORA2 strains.

1. 1-deoxy-D-xylulose 5-phosphate synthase (DXPS), EC 4.1.3.37
   Glyceraldehyde 3-phosphate + H+ + Pyruvate -> CO2 + 1-deoxy-D-xylulose 5-phosphate  (cytoplasm)
   Genes: 1009714.6.1146.peg
   MetaNetX MNXR55306

2. 1-deoxy-D-xylulose reductoisomerase, reversible (DXPRIr), EC 1.1.1.267
   1-deoxy-D-xylulose 5-phosphate + H+ + NADPH <-> 2-C-methyl-D-erythritol 4-phosphate + NADP+  (cytoplasm)
   Genes: Y880_RS16405 or WP_003113864.1
   MetaNetX MNXR1818

3. 2-C-methyl-D-erythritol 4-phosphate cytidylyltransferase (MEPCT), EC 2.7.7.60
   2-C-methyl-D-erythritol 4-phosphate + CTP + H+ -> 4-(cytidine 5-diphospho)-2-C-methyl-D-erythritol + Diphosphate  (cytoplasm)
   Genes: WP_003092359.1 or Y880_RS16320
   MetaNetX MNXR69431

4. 4-(cytidine 5-diphospho)-2-C-methyl-D-erythritol kinase (CDPMEK), EC 2.7.1.148
   4-(cytidine 5-diphospho)-2-C-methyl-D-erythritol + ATP -> 2-phospho-4-(cytidine 5-diphospho)-2-C-methyl-D-erythritol + ADP + H+  (cytoplasm)
   Genes: Y880_RS21715
   MetaNetX MNXR1102

5. 2-C-methyl-D-erythritol 2,4-cyclodiphosphate synthase (MECDPS), EC 4.6.1.12
   2-phospho-4-(cytidine 5-diphospho)-2-C-methyl-D-erythritol -> 2-C-methyl-D-erythritol 2,4-cyclodiphosphate + CMP  (cytoplasm)
   Genes: Y880_RS16290 or WP_003098560.1
   MetaNetX MNXR3474

6. 2C-methyl-D-erythritol 2,4 cyclodiphosphate dehydratase (MECDPDH2), EC 1.17.7.1
   2-C-methyl-D-erythritol 2,4-cyclodiphosphate + NADH -> 1-hydroxy-2-methyl-2-(E)-butenyl 4-diphosphate + H2O + NAD+  (cytoplasm)
   Genes: Y880_RS17220
   MetaNetX MNXR55700

7. 1-hydroxy-2-methyl-2-(E)-butenyl 4-diphosphate reductase (dmpp) (DMPPS), EC 1.17.1.2
   1-hydroxy-2-methyl-2-(E)-butenyl 4-diphosphate + H+ + NADH -> Dimethylallyl diphosphate + H2O + NAD+  (cytoplasm)
   Genes: WP_003094724.1 or Y880_RS21120
   MetaNetX MNXR68731

8. Dimethylallyl-diphosphate:aspulvinone-E dimethylallyltransferase (DMADPMAT)
   Aspulvinone E + 2 Dimethylallyl diphosphate <-> Aspulvinone H + 2 Diphosphate  (cytoplasm)
   Genes: Y880_RS25415

9. 4-hydroxy-3-methylbut-2-enyl diphosphate reductase (NADP), reversible (DMPPS2r), EC 1.17.1.2
   1-hydroxy-2-methyl-2-(E)-butenyl 4-diphosphate + H+ + NADPH <-> Dimethylallyl diphosphate + H2O + NADP+  (cytoplasm)
   Genes: WP_003094724.1 or Y880_RS21120
   MetaNetX MNXR71767

10. dimethylallyl-diphosphate:leachianone-G 2-dimethylallyltransferase (LCNGDMAT)
   Dimethylallyl diphosphate + Leachianone G <-> Diphosphate + Sophoraflavanone G  (cytoplasm)
   Genes: Y880_RS23250

11. 1-hydroxy-2-methyl-2-(E)-butenyl 4-diphosphate reductase (ipdp) (IPDPS), EC 1.17.1.2
   1-hydroxy-2-methyl-2-(E)-butenyl 4-diphosphate + H+ + NADH -> H2O + Isopentenyl diphosphate + NAD+  (cytoplasm)
   Genes: WP_003094724.1 or Y880_RS21120
   MetaNetX MNXR55660

12. all-trans-Heptaprenyltransferase (HETT), EC 2.5.1.90
   all-trans-Heptaprenyl diphosphate + Isopentenyl diphosphate -> all-trans-Octaprenyl diphosphate + Diphosphate  (cytoplasm)
   MetaNetX MNXR74518

13. trans-hexaprenyltranstransferase (HEXTT), EC 2.5.1.30
   all-trans-Hexaprenyl diphosphate + Isopentenyl diphosphate -> all-trans-Heptaprenyl diphosphate + Diphosphate  (cytoplasm)
   MetaNetX MNXR69238

14. Hexaprenyl-pyrophosphate-synthase (IPFPHS), EC 2.5.1.83
   Farnesyl diphosphate + 3 Isopentenyl diphosphate -> all-trans-Hexaprenyl diphosphate + 3 Diphosphate  (cytoplasm)
   MetaNetX MNXR57406

15. isopentenyl-diphosphateNAD(P)+ oxidoreductase (IPDPS2), EC 1.17.1.2
   1-hydroxy-2-methyl-2-(E)-butenyl 4-diphosphate + H+ + NADPH -> H2O + Isopentenyl diphosphate + NADP+  (cytoplasm)
   Genes: Y880_RS21120 or WP_003094724.1
   MetaNetX MNXR57060

16. S-prenyl-L-cysteine:oxygen oxidoreductase (PCYSOR)
   H2O + O2 + Prenyl-L-cysteine -> L-cysteine + Hydrogen peroxide + Prenal  (cytoplasm)
   Genes: WP_003095789.1

17. solanesyl-diphosphate:4-hydroxybenzoate nonaprenyltransferase (SDPNPT)
   4-hydroxybenzoate + all-trans-Nonaprenyl diphosphate; solanesyl diphosphate <-> Nonaprenyl-4-hydroxybenzoate + Diphosphate  (cytoplasm)
   Genes: Y880_RS25415

Genes: Y880_RS21715, Y880_RS25415, WP_003094724.1, Y880_RS21120, Y880_RS16405, WP_003113864.1, 1009714.6.1146.peg, Y880_RS23250, Y880_RS17220, Y880_RS16290, WP_003098560.1, WP_003092359.1, Y880_RS16320, WP_003095789.1